Cardiolipin Biosynthesis CL(12:0/i-12:0/16:0/a-17:0) (SMP0267106)

Organism: Mus musculus
Category: Metabolite Pathway / Metabolic

Summary
Cardiolipin (CL) is an important component of the inner mitochondrial membrane where it constitutes about 20% of the total lipid composition. It is essential for the optimal function of numerous enzymes that are involved in mitochondrial energy metabolism (Wikipedia). Cardiolipin biosynthesis occurs mainly in the mitochondria, but there also exists an alternative synthesis route for CDP-diacylglycerol that takes place in the endoplasmic reticulum. This second route may supplement this pathway. All membrane-localized enzymes are coloured dark green in the image. First, dihydroxyacetone phosphate (or glycerone phosphate) from glycolysis is used by the cytosolic enzyme glycerol-3-phosphate dehydrogenase [NAD(+)] to synthesize sn-glycerol 3-phosphate. Second, the mitochondrial outer membrane enzyme glycerol-3-phosphate acyltransferase esterifies an acyl-group to the sn-1 position of sn-glycerol 3-phosphate to form 1-acyl-sn-glycerol 3-phosphate (lysophosphatidic acid or LPA). Third, the enzyme 1-acyl-sn-glycerol-3-phosphate acyltransferase converts LPA into phosphatidic acid (PA or 1,2-diacyl-sn-glycerol 3-phosphate) by esterifying an acyl-group to the sn-2 position of the glycerol backbone. PA is then transferred to the inner mitochondrial membrane to continue cardiolipin synthesis. Fourth, magnesium-dependent phosphatidate cytidylyltransferase catalyzes the conversion of PA into CDP-diacylglycerol. Fifth, CDP-diacylglycerol--glycerol-3-phosphate 3-phosphatidyltransferase synthesizes phosphatidylglycerophosphate (PGP). Sixth, phosphatidylglycerophosphatase and protein-tyrosine phosphatase dephosphorylates PGP to form phosphatidylglycerol (PG). Last, cardiolipin synthase catalyzes the synthesis of cardiolipin by transferring a phosphatidyl group from a second CDP-diacylglycerol to PG. It requires a divalent metal cation cofactor.

References
PMID 3027100, PMID 3755721, PMID 3015943, PMID 1721057, PMID 16682971, PMID 16141072